Tyrosine metabolism - Archaeoglobus fulgidus DSM 4304
KEGG pathway afu00350
Organism: Archaeoglobus fulgidus DSM 4304 (Prokaryotes > Archaea > Methanobacteriota > Archaeoglobus)
Derived from the reference map by orthology, which does not show that the pathway is active here.
Class: Metabolism > Amino acid metabolism

## Reactions
L-Tyrosine <=> 3-(4-Hydroxyphenyl)pyruvate. L-Tyrosine + 2-Oxoglutarate <=> 3-(4-Hydroxyphenyl)pyruvate + L-Glutamate (R00734, EC 2.6.1.1, 2.6.1.9). Catalysed by aspartate aminotransferase: AF_2129, AF_2366; histidinol-phosphate aminotransferase: AF_2002, AF_2024.
L-Tyrosine => Tyramine. L-Tyrosine <=> Tyramine + CO2 (R00736, EC 4.1.1.25). Catalysed by tyrosine decarboxylase / aspartate 1-decarboxylase: AF_2004.
4-Hydroxyphenylacetate => 3,4-Dihydroxyphenylacetate. 4-Hydroxyphenylacetate + Oxygen + NADH + H+ <=> 3,4-Dihydroxyphenylacetate + NAD+ + H2O (R02698, EC 1.14.14.9). Catalysed by 4-hydroxyphenylacetate 3-monooxygenase: AF_0885.
3-Hydroxyphenylacetate => 3,4-Dihydroxyphenylacetate. 3-Hydroxyphenylacetate + Oxygen + NADH + H+ <=> 3,4-Dihydroxyphenylacetate + NAD+ + H2O (R03299, EC 1.14.14.9). Catalysed by 4-hydroxyphenylacetate 3-monooxygenase: AF_0885.
